AGORA 1.03 Streptococcus sp. I-G2: Butanoate metabolism
Organism: Streptococcus sp. I-G2
5 reactions and 7 genes.

1. acetolactate decarboxylase, EC 4.1.1.5
   (S)-2-Acetolactate + proton => (R)-Acetoin + carbon dioxide  (cytosol)
   Genes: 1156431.4.peg.804

2. acetoin dehydrogenase, EC 1.1.1.303
   (R)-Acetoin + Nicotinamide adenine dinucleotide => Diacetyl + proton + Nicotinamide adenine dinucleotide - reduced  (cytosol)
   Genes: 1156431.4.peg.596

3. acetoin dehydrogenase complex
   (R)-Acetoin + Coenzyme A + Nicotinamide adenine dinucleotide <=> acetaldehyde + Acetyl-CoA + proton + Nicotinamide adenine dinucleotide - reduced  (cytosol)
   Genes: 1156431.4.peg.468 and 1156431.4.peg.467 and 1156431.4.peg.466 and 1156431.4.peg.465

4. R R butanediol dehydrogenase, EC 1.1.1.4
   R R 2 3 Butanediol + Nicotinamide adenine dinucleotide <=> (R)-Acetoin + proton + Nicotinamide adenine dinucleotide - reduced  (cytosol)
   Genes: 1156431.4.peg.596 or 1156431.4.peg.1042

5. (S,S)-Butane-2,3-diol:NAD+ oxidoreductase
   (S,S)-2,3-Butanediol + Nicotinamide adenine dinucleotide <=> (S)-Acetoin + proton + Nicotinamide adenine dinucleotide - reduced  (cytosol)
   Genes: 1156431.4.peg.1042

Genes: 1156431.4.peg.804, 1156431.4.peg.596, 1156431.4.peg.468, 1156431.4.peg.467, 1156431.4.peg.466, 1156431.4.peg.465, 1156431.4.peg.1042